SRR9221957.asm1 (Gibbons-Lab/2021_microbiome_course_data): Xenobiotic tolerance
Organism: an organism or community that the file does not name
10 reactions and 1 gene.
The model file names no subsystems; reactions are grouped by the subsystem or pathway that their identifiers have in BiGG, VMH, KEGG or MetaCyc, so a group may be only a fragment of its pathway.

- H+ + 2 NADPH + 2 4 6 Trinitrotoluene -> 4 Hydroxylamino 2 6 dinitrotoluene + H2O + 2 NADP+ in the cytosol. TNT nitroreductase 4 Hydroxylamino 2 6 dinitrotoluene, encoded by k79_162_13.
- 4 Hydroxylamino 2 6 dinitrotoluene + 2 4 6 trinitrotoluene Meisenheimer dihydride complex -> N N bis 3 5 dinitrotolyl amine + H2O + Nitrite in the cytosol. 2 4 6 dinitrotoluene meisenheimer dihydrideTNT derived hydroxylamines condensation, spontaneous (no gene).
- N N bis 3 5 dinitrotolyl amine [cytosol] + H+ [periplasm] -> N N bis 3 5 dinitrotolyl amine [extracellular space] + H+ [cytosol]. N N bis 3 5 dinitrotolyl  amine extrusion pump, no gene assigned.
- H+ + 2 NADH + 2 4 6 Trinitrotoluene -> 4 Hydroxylamino 2 6 dinitrotoluene + H2O + 2 NAD+ in the cytosol. TNT nitroreductase 4 Hydroxylamino 2 6 dinitrotoluene, encoded by k79_162_13.
- H+ + 2 NADPH + 2 4 6 Trinitrotoluene -> 2 Hydroxylamino 4 6 dinitrotoluene + H2O + 2 NADP+ in the cytosol. TNT nitroreductase 2 Hydroxylamino 4 6 dinitrotoluene, encoded by k79_162_13.
- 2 Hydroxylamino 4 6 dinitrotoluene + 2 4 6 trinitrotoluene Meisenheimer dihydride complex -> N 2 methyl 3 5 dinitrophenyl 4 methyl 3 5 dinitroaniline + H2O + Nitrite in the cytosol. 2 4 6 dinitrotoluene meisenheimer dihydrideTNT derived hydroxylamines condensation, spontaneous (no gene).
- N 2 methyl 3 5 dinitrophenyl 4 methyl 3 5 dinitroaniline [cytosol] + H+ [periplasm] -> N 2 methyl 3 5 dinitrophenyl 4 methyl 3 5 dinitroaniline [extracellular space] + H+ [cytosol]. N  2 methyl 3 5 dinitrophenyl  4 methyl 3 5 dinitroaniline extrusion pump, no gene assigned.
- H+ + 2 NADH + 2 4 6 Trinitrotoluene -> 2 Hydroxylamino 4 6 dinitrotoluene + H2O + 2 NAD+ in the cytosol. TNT nitroreductase 2 Hydroxylamino 4 6 dinitrotoluene, encoded by k79_162_13.
- H+ + NADPH + 2 2 4 6 Trinitrotoluene -> NADP+ + 2 2 4 6 Trinitrotoluene Meisenheimer monohydride complex in the cytosol. TNT nitroreductase Meisenheimer monohydride complex forming, encoded by k79_162_13.
- H+ + NADPH + 2 2 4 6 Trinitrotoluene Meisenheimer monohydride complex -> NADP+ + 2 2 4 6 trinitrotoluene Meisenheimer dihydride complex in the cytosol. TNT nitroreductase Meisenheimer dihydride complex forming, encoded by k79_162_13.